One subsystem of Path2Models BMID000000142094, a genome-scale metabolic model of Bacillus subtilis QB928: 4 reactions and 3 genes.
The model assigns no subsystems; reactions are grouped by the KEGG pathway of their KEGG reaction, so a group may be only a fragment of its pathway. Arrows are two-way because the pipeline did not curate directions.

reaction | equation | compartment | EC | gene rule | PMID
Chloroacetic acid halidohydrolase | H(+) + glycolate + Cl(-) <=> chloroacetate + H2O | intracellular | 3.8.1.10, 3.8.1.2, 3.8.1.3, 3.8.1.9 | B657_07330 | -
trans-3-Chloro-2-propene-1-ol:NAD+ oxidoreductase | H(+) + NADH(2-) + trans-3-Chloroallyl aldehyde <=> 3-chloroprop-2-en-1-ol + NAD(+) | intracellular | 1.1.1.1 | B657_26970 | -
cis-3-chloro-2-propene-1-ol:NAD+ oxidoreductase | H(+) + NADH(2-) + cis-3-Chloroallyl aldehyde <=> cis-3-chloroprop-2-en-1-ol + NAD(+) | intracellular | 1.1.1.1 | B657_26970 | -
Formaldehyde:NAD+ oxidoreductase | H2O + formaldehyde + NAD(+) <=> 2 H(+) + NADH(2-) + formate | intracellular | 1.2.1.22, 1.2.1.24, 1.2.1.3, 1.2.1.32, 1.2.1.46, 1.5.1.12 | B657_40250 | -

Subsystem: Chloroalkane and chloroalkene degradation